Organism: Homo sapiens

Associated metabolites
PA(18:1(11Z)/20:4(5Z,8Z,11Z,14Z)-OH(16R)); PA(18:1(11Z)/20:4(5Z,8Z,11Z,14Z)-OH(17)); PA(18:1(11Z)/20:4(5Z,8Z,11Z,14Z)-OH(18R)); PA(18:1(11Z)/20:4(5Z,8Z,11Z,14Z)-OH(19S)); PA(18:1(11Z)/20:4(5Z,8Z,11Z,14Z)-OH(20)); PA(18:1(11Z)/20:4(6E,8Z,11Z,13E)-2OH(5S,15S)); PA(18:1(11Z)/20:4(6E,8Z,11Z,14Z)+=O(5)); PA(18:1(11Z)/20:4(6E,8Z,11Z,14Z)-OH(5S)); PA(18:1(11Z)/20:4(6Z,8E,10E,14Z)-2OH(5S,12R)); PA(18:1(11Z)/20:4(7E,9E,11Z,13E)-3OH(5S,6R,15S)); PA(18:1(11Z)/20:4(8Z,11Z,14Z,17Z)); PA(18:1(11Z)/20:4(8Z,11Z,14Z,17Z)-2OH(5S,6R)); PA(18:1(11Z)/20:5(5Z,8Z,10E,14Z,17Z)-OH(12)); PA(18:1(11Z)/20:5(5Z,8Z,11Z,14Z,16E)-OH(18)); PA(18:1(11Z)/20:5(5Z,8Z,11Z,14Z,16E)-OH(18R)); PA(18:1(11Z)/20:5(5Z,8Z,11Z,14Z,17Z)); PA(18:1(11Z)/20:5(6E,8Z,11Z,14Z,17Z)-OH(5)); PA(18:1(11Z)/20:5(7Z,9Z,11E,13E,17Z)-3OH(5,6,15)); PA(18:1(11Z)/22:0); PA(18:1(11Z)/22:1(13Z)); PA(18:1(11Z)/22:2(13Z,16Z)); PA(18:1(11Z)/22:4(7Z,10Z,13Z,16Z)); PA(18:1(11Z)/22:5(4Z,7Z,10Z,13Z,16Z)); PA(18:1(11Z)/22:5(4Z,7Z,10Z,13Z,19Z)-O(16,17)); PA(18:1(11Z)/22:5(7Z,10Z,13Z,16Z,19Z)); PA(18:1(11Z)/22:6(4Z,7Z,10Z,12E,16Z,19Z)-OH(14)); PA(18:1(11Z)/22:6(4Z,7Z,10Z,13E,15E,19Z)-OH(17)); PA(18:1(11Z)/22:6(4Z,7Z,10Z,13Z,16Z,19Z)); PA(18:1(11Z)/22:6(4Z,7Z,11E,13Z,15E,19Z)-2OH(10S,17)); PA(18:1(11Z)/22:6(4Z,8Z,10Z,13Z,16Z,19Z)-OH(7)); PA(18:1(11Z)/22:6(5Z,7Z,10Z,13Z,16Z,19Z)-OH(4)); PA(18:1(11Z)/22:6(5Z,8E,10Z,13Z,15E,19Z)-2OH(7S, 17S)); PA(18:1(11Z)/24:0); PA(18:1(11Z)/24:1(15Z)); PA(18:1(11Z)/5-iso PGF2VI); PA(18:1(11Z)/6 keto-PGF1alpha); PA(18:1(11Z)/LTE4); PA(18:1(11Z)/PGD1); PA(18:1(11Z)/PGD2); PA(18:1(11Z)/PGE1); PA(18:1(11Z)/PGE2); PA(18:1(11Z)/PGF1alpha); PA(18:1(11Z)/PGF2alpha); PA(18:1(11Z)/PGJ2); PA(18:1(11Z)/TXB2); PA(18:1(12Z)-2OH(9,10)/10:0); PA(18:1(12Z)-2OH(9,10)/12:0); PA(18:1(12Z)-2OH(9,10)/13:0); PA(18:1(12Z)-2OH(9,10)/14:0); PA(18:1(12Z)-2OH(9,10)/14:1(9Z)); PA(18:1(12Z)-2OH(9,10)/15:0); PA(18:1(12Z)-2OH(9,10)/16:0); PA(18:1(12Z)-2OH(9,10)/16:1(9Z)); PA(18:1(12Z)-2OH(9,10)/17:0); PA(18:1(12Z)-2OH(9,10)/18:0); PA(18:1(12Z)-2OH(9,10)/18:1(11Z)); PA(18:1(12Z)-2OH(9,10)/18:1(9Z)); PA(18:1(12Z)-2OH(9,10)/18:2(9Z,11Z)); PA(18:1(12Z)-2OH(9,10)/18:2(9Z,12Z)); PA(18:1(12Z)-2OH(9,10)/18:3(6Z,9Z,12Z)); PA(18:1(12Z)-2OH(9,10)/18:3(9Z,12Z,15Z)); PA(18:1(12Z)-2OH(9,10)/18:4(6Z,9Z,12Z,15Z)); PA(18:1(12Z)-2OH(9,10)/19:0); PA(18:1(12Z)-2OH(9,10)/19:2(10Z,13Z)); PA(18:1(12Z)-2OH(9,10)/20:0); PA(18:1(12Z)-2OH(9,10)/20:1(11Z)); PA(18:1(12Z)-2OH(9,10)/20:2(11Z,14Z)); PA(18:1(12Z)-2OH(9,10)/20:3(5Z,8Z,11Z)); PA(18:1(12Z)-2OH(9,10)/20:3(8Z,11Z,14Z)); PA(18:1(12Z)-2OH(9,10)/20:4(5Z,8Z,11Z,14Z)); PA(18:1(12Z)-2OH(9,10)/20:4(8Z,11Z,14Z,17Z)); PA(18:1(12Z)-2OH(9,10)/20:5(5Z,8Z,11Z,14Z,17Z)); PA(18:1(12Z)-2OH(9,10)/21:0); PA(18:1(12Z)-2OH(9,10)/22:0); PA(18:1(12Z)-2OH(9,10)/22:1(13Z)); PA(18:1(12Z)-2OH(9,10)/22:2(13Z,16Z)); PA(18:1(12Z)-2OH(9,10)/22:4(7Z,10Z,13Z,16Z)); PA(18:1(12Z)-2OH(9,10)/22:5(4Z,7Z,10Z,13Z,16Z)); PA(18:1(12Z)-2OH(9,10)/22:5(7Z,10Z,13Z,16Z,19Z)); PA(18:1(12Z)-2OH(9,10)/22:6(4Z,7Z,10Z,13Z,16Z,19Z)); PA(18:1(12Z)-2OH(9,10)/24:0); PA(18:1(12Z)-2OH(9,10)/24:1(15Z)); PA(18:1(12Z)-2OH(9,10)/2:0); PA(18:1(12Z)-2OH(9,10)/8:0); PA(18:1(12Z)-2OH(9,10)/a-13:0); PA(18:1(12Z)-2OH(9,10)/a-15:0); PA(18:1(12Z)-2OH(9,10)/a-17:0); PA(18:1(12Z)-2OH(9,10)/a-21:0); PA(18:1(12Z)-2OH(9,10)/a-25:0); PA(18:1(12Z)-2OH(9,10)/i-12:0); PA(18:1(12Z)-2OH(9,10)/i-13:0); PA(18:1(12Z)-2OH(9,10)/i-14:0); PA(18:1(12Z)-2OH(9,10)/i-15:0); PA(18:1(12Z)-2OH(9,10)/i-16:0); PA(18:1(12Z)-2OH(9,10)/i-17:0); PA(18:1(12Z)-2OH(9,10)/i-18:0); PA(18:1(12Z)-2OH(9,10)/i-19:0); PA(18:1(12Z)-2OH(9,10)/i-20:0); PA(18:1(12Z)-2OH(9,10)/i-21:0); PA(18:1(12Z)-2OH(9,10)/i-22:0); PA(18:1(12Z)-2OH(9,10)/i-24:0); PA(18:1(12Z)-2OH(9,10)/P-16:0); PA(18:1(12Z)-O(9S,10R)/10:0); PA(18:1(12Z)-O(9S,10R)/12:0); PA(18:1(12Z)-O(9S,10R)/13:0); PA(18:1(12Z)-O(9S,10R)/14:0); PA(18:1(12Z)-O(9S,10R)/14:1(9Z)); PA(18:1(12Z)-O(9S,10R)/15:0); PA(18:1(12Z)-O(9S,10R)/16:0); PA(18:1(12Z)-O(9S,10R)/16:1(9Z)); PA(18:1(12Z)-O(9S,10R)/17:0); PA(18:1(12Z)-O(9S,10R)/18:0); PA(18:1(12Z)-O(9S,10R)/18:1(11Z)); PA(18:1(12Z)-O(9S,10R)/18:1(9Z)); PA(18:1(12Z)-O(9S,10R)/18:2(9Z,11Z)); PA(18:1(12Z)-O(9S,10R)/18:2(9Z,12Z)); PA(18:1(12Z)-O(9S,10R)/18:3(6Z,9Z,12Z)); PA(18:1(12Z)-O(9S,10R)/18:3(9Z,12Z,15Z)); PA(18:1(12Z)-O(9S,10R)/18:4(6Z,9Z,12Z,15Z)); PA(18:1(12Z)-O(9S,10R)/19:0); PA(18:1(12Z)-O(9S,10R)/19:2(10Z,13Z)); PA(18:1(12Z)-O(9S,10R)/20:0); PA(18:1(12Z)-O(9S,10R)/20:1(11Z)); PA(18:1(12Z)-O(9S,10R)/20:2(11Z,14Z)); PA(18:1(12Z)-O(9S,10R)/20:3(5Z,8Z,11Z)); PA(18:1(12Z)-O(9S,10R)/20:3(8Z,11Z,14Z)); PA(18:1(12Z)-O(9S,10R)/20:4(5Z,8Z,11Z,14Z)); PA(18:1(12Z)-O(9S,10R)/20:4(8Z,11Z,14Z,17Z)); PA(18:1(12Z)-O(9S,10R)/20:5(5Z,8Z,11Z,14Z,17Z)); PA(18:1(12Z)-O(9S,10R)/21:0); PA(18:1(12Z)-O(9S,10R)/22:0); PA(18:1(12Z)-O(9S,10R)/22:1(13Z)); PA(18:1(12Z)-O(9S,10R)/22:2(13Z,16Z)); PA(18:1(12Z)-O(9S,10R)/22:4(7Z,10Z,13Z,16Z)); PA(18:1(12Z)-O(9S,10R)/22:5(4Z,7Z,10Z,13Z,16Z)); PA(18:1(12Z)-O(9S,10R)/22:5(7Z,10Z,13Z,16Z,19Z)); PA(18:1(12Z)-O(9S,10R)/22:6(4Z,7Z,10Z,13Z,16Z,19Z)); PA(18:1(12Z)-O(9S,10R)/24:0); PA(18:1(12Z)-O(9S,10R)/24:1(15Z)); PA(18:1(12Z)-O(9S,10R)/2:0); PA(18:1(12Z)-O(9S,10R)/8:0); PA(18:1(12Z)-O(9S,10R)/a-13:0); PA(18:1(12Z)-O(9S,10R)/a-15:0); PA(18:1(12Z)-O(9S,10R)/a-17:0); PA(18:1(12Z)-O(9S,10R)/a-21:0); PA(18:1(12Z)-O(9S,10R)/a-25:0); PA(18:1(12Z)-O(9S,10R)/i-12:0); PA(18:1(12Z)-O(9S,10R)/i-13:0); PA(18:1(12Z)-O(9S,10R)/i-14:0); PA(18:1(12Z)-O(9S,10R)/i-15:0); PA(18:1(12Z)-O(9S,10R)/i-16:0); PA(18:1(12Z)-O(9S,10R)/i-17:0); PA(18:1(12Z)-O(9S,10R)/i-18:0); PA(18:1(12Z)-O(9S,10R)/i-19:0); PA(18:1(12Z)-O(9S,10R)/i-20:0); PA(18:1(12Z)-O(9S,10R)/i-21:0); PA(18:1(12Z)-O(9S,10R)/i-22:0); PA(18:1(12Z)-O(9S,10R)/i-24:0); PA(18:1(12Z)-O(9S,10R)/P-16:0); PA(18:1(9Z)-O(12,13)/10:0); PA(18:1(9Z)-O(12,13)/12:0); PA(18:1(9Z)-O(12,13)/13:0); PA(18:1(9Z)-O(12,13)/14:0); PA(18:1(9Z)-O(12,13)/14:1(9Z)); PA(18:1(9Z)-O(12,13)/15:0); PA(18:1(9Z)-O(12,13)/16:0); PA(18:1(9Z)-O(12,13)/16:1(9Z)); PA(18:1(9Z)-O(12,13)/17:0); PA(18:1(9Z)-O(12,13)/18:0); PA(18:1(9Z)-O(12,13)/18:1(11Z)); PA(18:1(9Z)-O(12,13)/18:1(9Z)); PA(18:1(9Z)-O(12,13)/18:2(9Z,11Z)); PA(18:1(9Z)-O(12,13)/18:2(9Z,12Z)); PA(18:1(9Z)-O(12,13)/18:3(6Z,9Z,12Z)); PA(18:1(9Z)-O(12,13)/18:3(9Z,12Z,15Z)); PA(18:1(9Z)-O(12,13)/18:4(6Z,9Z,12Z,15Z)); PA(18:1(9Z)-O(12,13)/19:0); PA(18:1(9Z)-O(12,13)/19:2(10Z,13Z)); PA(18:1(9Z)-O(12,13)/20:0); PA(18:1(9Z)-O(12,13)/20:1(11Z)); PA(18:1(9Z)-O(12,13)/20:2(11Z,14Z)); PA(18:1(9Z)-O(12,13)/20:3(5Z,8Z,11Z)); PA(18:1(9Z)-O(12,13)/20:3(8Z,11Z,14Z)); PA(18:1(9Z)-O(12,13)/20:4(5Z,8Z,11Z,14Z)); PA(18:1(9Z)-O(12,13)/20:4(8Z,11Z,14Z,17Z)); PA(18:1(9Z)-O(12,13)/20:5(5Z,8Z,11Z,14Z,17Z)); PA(18:1(9Z)-O(12,13)/21:0); PA(18:1(9Z)-O(12,13)/22:0); PA(18:1(9Z)-O(12,13)/22:1(13Z)); PA(18:1(9Z)-O(12,13)/22:2(13Z,16Z)); PA(18:1(9Z)-O(12,13)/22:4(7Z,10Z,13Z,16Z)); PA(18:1(9Z)-O(12,13)/22:5(4Z,7Z,10Z,13Z,16Z)); PA(18:1(9Z)-O(12,13)/22:5(7Z,10Z,13Z,16Z,19Z)); PA(18:1(9Z)-O(12,13)/22:6(4Z,7Z,10Z,13Z,16Z,19Z)); PA(18:1(9Z)-O(12,13)/24:0); PA(18:1(9Z)-O(12,13)/24:1(15Z)); PA(18:1(9Z)-O(12,13)/2:0); PA(18:1(9Z)-O(12,13)/8:0); PA(18:1(9Z)-O(12,13)/a-13:0); PA(18:1(9Z)-O(12,13)/a-15:0); PA(18:1(9Z)-O(12,13)/a-17:0); PA(18:1(9Z)-O(12,13)/a-21:0); PA(18:1(9Z)-O(12,13)/a-25:0); PA(18:1(9Z)-O(12,13)/i-12:0); PA(18:1(9Z)-O(12,13)/i-13:0); PA(18:1(9Z)-O(12,13)/i-14:0); PA(18:1(9Z)-O(12,13)/i-15:0); PA(18:1(9Z)-O(12,13)/i-16:0); PA(18:1(9Z)-O(12,13)/i-17:0); PA(18:1(9Z)-O(12,13)/i-18:0); PA(18:1(9Z)-O(12,13)/i-19:0); PA(18:1(9Z)-O(12,13)/i-20:0); PA(18:1(9Z)-O(12,13)/i-21:0); PA(18:1(9Z)-O(12,13)/i-22:0); PA(18:1(9Z)-O(12,13)/i-24:0); PA(18:1(9Z)-O(12,13)/P-16:0); PA(18:1(9Z)/14:0); PA(18:1(9Z)/14:1(9Z)); PA(18:1(9Z)/15:0); PA(18:1(9Z)/16:0); PA(18:1(9Z)/16:1(9Z)); PA(18:1(9Z)/18:0); PA(18:1(9Z)/18:1(12Z)-2OH(9,10)); PA(18:1(9Z)/18:1(12Z)-O(9S,10R)); PA(18:1(9Z)/18:1(9Z)-O(12,13)); PA(18:1(9Z)/18:2(10E,12Z)+=O(9)); PA(18:1(9Z)/18:2(9Z,11E)+=O(13)); PA(18:1(9Z)/18:2(9Z,12Z)); PA(18:1(9Z)/18:3(10,12,15)-OH(9)); PA(18:1(9Z)/18:3(6Z,9Z,12Z)); PA(18:1(9Z)/18:3(9,11,15)-OH(13)); PA(18:1(9Z)/18:3(9Z,12Z,15Z)); PA(18:1(9Z)/18:4(6Z,9Z,12Z,15Z)); PA(18:1(9Z)/20:0); PA(18:1(9Z)/20:1(11Z)); PA(18:1(9Z)/20:2(11Z,14Z)); PA(18:1(9Z)/20:3(5Z,11Z,14Z)-O(8,9)); PA(18:1(9Z)/20:3(5Z,8Z,11Z)); PA(18:1(9Z)/20:3(5Z,8Z,11Z)-O(14R,15S)); PA(18:1(9Z)/20:3(5Z,8Z,14Z)-O(11S,12R)); PA(18:1(9Z)/20:3(6,8,11)-OH(5)); PA(18:1(9Z)/20:3(8Z,11Z,14Z)); PA(18:1(9Z)/20:3(8Z,11Z,14Z)-2OH(5,6)); PA(18:1(9Z)/20:3(8Z,11Z,14Z)-O(5,6)); PA(18:1(9Z)/20:4(5E,8Z,12Z,14Z)-OH(11R)); PA(18:1(9Z)/20:4(5Z,7E,11Z,14Z)-OH(9)); PA(18:1(9Z)/20:4(5Z,8Z,10E,14Z)-OH(12S)); PA(18:1(9Z)/20:4(5Z,8Z,11Z,13E)+=O(15)); PA(18:1(9Z)/20:4(5Z,8Z,11Z,13E)-OH(15S)); PA(18:1(9Z)/20:4(5Z,8Z,11Z,14Z)); PA(18:1(9Z)/20:4(5Z,8Z,11Z,14Z)-OH(16R)); PA(18:1(9Z)/20:4(5Z,8Z,11Z,14Z)-OH(17)); PA(18:1(9Z)/20:4(5Z,8Z,11Z,14Z)-OH(18R)); PA(18:1(9Z)/20:4(5Z,8Z,11Z,14Z)-OH(19S)); PA(18:1(9Z)/20:4(5Z,8Z,11Z,14Z)-OH(20)); PA(18:1(9Z)/20:4(6E,8Z,11Z,13E)-2OH(5S,15S)); PA(18:1(9Z)/20:4(6E,8Z,11Z,14Z)+=O(5)); PA(18:1(9Z)/20:4(6E,8Z,11Z,14Z)-OH(5S)); PA(18:1(9Z)/20:4(6Z,8E,10E,14Z)-2OH(5S,12R)); PA(18:1(9Z)/20:4(7E,9E,11Z,13E)-3OH(5S,6R,15S)); PA(18:1(9Z)/20:4(8Z,11Z,14Z,17Z)); PA(18:1(9Z)/20:4(8Z,11Z,14Z,17Z)-2OH(5S,6R)); PA(18:1(9Z)/20:5(5Z,8Z,10E,14Z,17Z)-OH(12)); PA(18:1(9Z)/20:5(5Z,8Z,11Z,14Z,16E)-OH(18)); PA(18:1(9Z)/20:5(5Z,8Z,11Z,14Z,16E)-OH(18R)); PA(18:1(9Z)/20:5(5Z,8Z,11Z,14Z,17Z)); PA(18:1(9Z)/20:5(6E,8Z,11Z,14Z,17Z)-OH(5)); PA(18:1(9Z)/20:5(7Z,9Z,11E,13E,17Z)-3OH(5,6,15)); PA(18:1(9Z)/22:0); PA(18:1(9Z)/22:1(13Z)); PA(18:1(9Z)/22:2(13Z,16Z)); PA(18:1(9Z)/22:4(7Z,10Z,13Z,16Z)); PA(18:1(9Z)/22:5(4Z,7Z,10Z,13Z,16Z)); PA(18:1(9Z)/22:5(4Z,7Z,10Z,13Z,19Z)-O(16,17)); PA(18:1(9Z)/22:5(7Z,10Z,13Z,16Z,19Z)); PA(18:1(9Z)/22:6(4Z,7Z,10Z,12E,16Z,19Z)-OH(14)); PA(18:1(9Z)/22:6(4Z,7Z,10Z,13E,15E,19Z)-OH(17)); PA(18:1(9Z)/22:6(4Z,7Z,10Z,13Z,16Z,19Z)); PA(18:1(9Z)/22:6(4Z,7Z,11E,13Z,15E,19Z)-2OH(10S,17)); PA(18:1(9Z)/22:6(4Z,8Z,10Z,13Z,16Z,19Z)-OH(7)); PA(18:1(9Z)/22:6(5Z,7Z,10Z,13Z,16Z,19Z)-OH(4)); PA(18:1(9Z)/22:6(5Z,8E,10Z,13Z,15E,19Z)-2OH(7S, 17S)); PA(18:1(9Z)/24:0); PA(18:1(9Z)/24:1(15Z)); PA(18:1(9Z)/5-iso PGF2VI); PA(18:1(9Z)/6 keto-PGF1alpha); PA(18:1(9Z)/LTE4); PA(18:1(9Z)/PGD1); PA(18:1(9Z)/PGD2); PA(18:1(9Z)/PGE1); PA(18:1(9Z)/PGE2); PA(18:1(9Z)/PGF1alpha); PA(18:1(9Z)/PGF2alpha); PA(18:1(9Z)/PGJ2); PA(18:1(9Z)/TXB2); PA(18:2(10E,12Z)+=O(9)/10:0); PA(18:2(10E,12Z)+=O(9)/12:0); PA(18:2(10E,12Z)+=O(9)/13:0); PA(18:2(10E,12Z)+=O(9)/14:0); PA(18:2(10E,12Z)+=O(9)/14:1(9Z)); PA(18:2(10E,12Z)+=O(9)/15:0); PA(18:2(10E,12Z)+=O(9)/16:0); PA(18:2(10E,12Z)+=O(9)/16:1(9Z)); PA(18:2(10E,12Z)+=O(9)/17:0); PA(18:2(10E,12Z)+=O(9)/18:0); PA(18:2(10E,12Z)+=O(9)/18:1(11Z)); PA(18:2(10E,12Z)+=O(9)/18:1(9Z)); PA(18:2(10E,12Z)+=O(9)/18:2(9Z,11Z)); PA(18:2(10E,12Z)+=O(9)/18:2(9Z,12Z)); PA(18:2(10E,12Z)+=O(9)/18:3(6Z,9Z,12Z)); PA(18:2(10E,12Z)+=O(9)/18:3(9Z,12Z,15Z)); PA(18:2(10E,12Z)+=O(9)/18:4(6Z,9Z,12Z,15Z)); PA(18:2(10E,12Z)+=O(9)/19:0); PA(18:2(10E,12Z)+=O(9)/19:2(10Z,13Z)); PA(18:2(10E,12Z)+=O(9)/20:0); PA(18:2(10E,12Z)+=O(9)/20:1(11Z)); PA(18:2(10E,12Z)+=O(9)/20:2(11Z,14Z)); PA(18:2(10E,12Z)+=O(9)/20:3(5Z,8Z,11Z)); PA(18:2(10E,12Z)+=O(9)/20:3(8Z,11Z,14Z)); PA(18:2(10E,12Z)+=O(9)/20:4(5Z,8Z,11Z,14Z)); PA(18:2(10E,12Z)+=O(9)/20:4(8Z,11Z,14Z,17Z)); PA(18:2(10E,12Z)+=O(9)/20:5(5Z,8Z,11Z,14Z,17Z)); PA(18:2(10E,12Z)+=O(9)/21:0); PA(18:2(10E,12Z)+=O(9)/22:0); PA(18:2(10E,12Z)+=O(9)/22:1(13Z)); PA(18:2(10E,12Z)+=O(9)/22:2(13Z,16Z)); PA(18:2(10E,12Z)+=O(9)/22:4(7Z,10Z,13Z,16Z)); PA(18:2(10E,12Z)+=O(9)/22:5(4Z,7Z,10Z,13Z,16Z)); PA(18:2(10E,12Z)+=O(9)/22:5(7Z,10Z,13Z,16Z,19Z)); PA(18:2(10E,12Z)+=O(9)/22:6(4Z,7Z,10Z,13Z,16Z,19Z)); PA(18:2(10E,12Z)+=O(9)/24:0); PA(18:2(10E,12Z)+=O(9)/24:1(15Z)); PA(18:2(10E,12Z)+=O(9)/2:0); PA(18:2(10E,12Z)+=O(9)/8:0); PA(18:2(10E,12Z)+=O(9)/a-13:0); PA(18:2(10E,12Z)+=O(9)/a-15:0); PA(18:2(10E,12Z)+=O(9)/a-17:0); PA(18:2(10E,12Z)+=O(9)/a-21:0); PA(18:2(10E,12Z)+=O(9)/a-25:0); PA(18:2(10E,12Z)+=O(9)/i-12:0); PA(18:2(10E,12Z)+=O(9)/i-13:0); PA(18:2(10E,12Z)+=O(9)/i-14:0); PA(18:2(10E,12Z)+=O(9)/i-15:0); PA(18:2(10E,12Z)+=O(9)/i-16:0); PA(18:2(10E,12Z)+=O(9)/i-17:0); PA(18:2(10E,12Z)+=O(9)/i-18:0); PA(18:2(10E,12Z)+=O(9)/i-19:0); PA(18:2(10E,12Z)+=O(9)/i-20:0); PA(18:2(10E,12Z)+=O(9)/i-21:0); PA(18:2(10E,12Z)+=O(9)/i-22:0); PA(18:2(10E,12Z)+=O(9)/i-24:0); PA(18:2(10E,12Z)+=O(9)/P-16:0); PA(18:2(9Z,11E)+=O(13)/10:0); PA(18:2(9Z,11E)+=O(13)/12:0); PA(18:2(9Z,11E)+=O(13)/13:0); PA(18:2(9Z,11E)+=O(13)/14:0); PA(18:2(9Z,11E)+=O(13)/14:1(9Z)); PA(18:2(9Z,11E)+=O(13)/15:0); PA(18:2(9Z,11E)+=O(13)/16:0); PA(18:2(9Z,11E)+=O(13)/16:1(9Z)); PA(18:2(9Z,11E)+=O(13)/17:0); PA(18:2(9Z,11E)+=O(13)/18:0); PA(18:2(9Z,11E)+=O(13)/18:1(11Z)); PA(18:2(9Z,11E)+=O(13)/18:1(9Z)); PA(18:2(9Z,11E)+=O(13)/18:2(9Z,11Z)); PA(18:2(9Z,11E)+=O(13)/18:2(9Z,12Z)); PA(18:2(9Z,11E)+=O(13)/18:3(6Z,9Z,12Z)); PA(18:2(9Z,11E)+=O(13)/18:3(9Z,12Z,15Z)); PA(18:2(9Z,11E)+=O(13)/18:4(6Z,9Z,12Z,15Z)); PA(18:2(9Z,11E)+=O(13)/19:0); PA(18:2(9Z,11E)+=O(13)/19:2(10Z,13Z)); PA(18:2(9Z,11E)+=O(13)/20:0); PA(18:2(9Z,11E)+=O(13)/20:1(11Z)); PA(18:2(9Z,11E)+=O(13)/20:2(11Z,14Z)); PA(18:2(9Z,11E)+=O(13)/20:3(5Z,8Z,11Z)); PA(18:2(9Z,11E)+=O(13)/20:3(8Z,11Z,14Z)); PA(18:2(9Z,11E)+=O(13)/20:4(5Z,8Z,11Z,14Z)); PA(18:2(9Z,11E)+=O(13)/20:4(8Z,11Z,14Z,17Z)); PA(18:2(9Z,11E)+=O(13)/20:5(5Z,8Z,11Z,14Z,17Z)); PA(18:2(9Z,11E)+=O(13)/21:0); PA(18:2(9Z,11E)+=O(13)/22:0); PA(18:2(9Z,11E)+=O(13)/22:1(13Z)); PA(18:2(9Z,11E)+=O(13)/22:2(13Z,16Z)); PA(18:2(9Z,11E)+=O(13)/22:4(7Z,10Z,13Z,16Z)); PA(18:2(9Z,11E)+=O(13)/22:5(4Z,7Z,10Z,13Z,16Z)); PA(18:2(9Z,11E)+=O(13)/22:5(7Z,10Z,13Z,16Z,19Z)); PA(18:2(9Z,11E)+=O(13)/22:6(4Z,7Z,10Z,13Z,16Z,19Z)); PA(18:2(9Z,11E)+=O(13)/24:0); PA(18:2(9Z,11E)+=O(13)/24:1(15Z)); PA(18:2(9Z,11E)+=O(13)/2:0); PA(18:2(9Z,11E)+=O(13)/8:0); PA(18:2(9Z,11E)+=O(13)/a-13:0); PA(18:2(9Z,11E)+=O(13)/a-15:0); PA(18:2(9Z,11E)+=O(13)/a-17:0); PA(18:2(9Z,11E)+=O(13)/a-21:0); PA(18:2(9Z,11E)+=O(13)/a-25:0); PA(18:2(9Z,11E)+=O(13)/i-12:0); PA(18:2(9Z,11E)+=O(13)/i-13:0); PA(18:2(9Z,11E)+=O(13)/i-14:0); PA(18:2(9Z,11E)+=O(13)/i-15:0); PA(18:2(9Z,11E)+=O(13)/i-16:0); PA(18:2(9Z,11E)+=O(13)/i-17:0); PA(18:2(9Z,11E)+=O(13)/i-18:0); PA(18:2(9Z,11E)+=O(13)/i-19:0); PA(18:2(9Z,11E)+=O(13)/i-20:0); PA(18:2(9Z,11E)+=O(13)/i-21:0); PA(18:2(9Z,11E)+=O(13)/i-22:0); PA(18:2(9Z,11E)+=O(13)/i-24:0); PA(18:2(9Z,11E)+=O(13)/P-16:0); PA(18:2(9Z,11Z)/18:1(12Z)-2OH(9,10)); PA(18:2(9Z,11Z)/18:1(12Z)-O(9S,10R)); PA(18:2(9Z,11Z)/18:1(9Z)-O(12,13)); PA(18:2(9Z,11Z)/18:2(10E,12Z)+=O(9)); PA(18:2(9Z,11Z)/18:2(9Z,11E)+=O(13)); PA(18:2(9Z,11Z)/18:3(10,12,15)-OH(9)); PA(18:2(9Z,11Z)/18:3(9,11,15)-OH(13)); PA(18:2(9Z,11Z)/20:3(5Z,11Z,14Z)-O(8,9)); PA(18:2(9Z,11Z)/20:3(5Z,8Z,11Z)-O(14R,15S)); PA(18:2(9Z,11Z)/20:3(5Z,8Z,14Z)-O(11S,12R)); PA(18:2(9Z,11Z)/20:3(6,8,11)-OH(5)); PA(18:2(9Z,11Z)/20:3(8Z,11Z,14Z)-2OH(5,6)); PA(18:2(9Z,11Z)/20:3(8Z,11Z,14Z)-O(5,6)); PA(18:2(9Z,11Z)/20:4(5E,8Z,12Z,14Z)-OH(11R)); PA(18:2(9Z,11Z)/20:4(5Z,7E,11Z,14Z)-OH(9)); PA(18:2(9Z,11Z)/20:4(5Z,8Z,10E,14Z)-OH(12S)); PA(18:2(9Z,11Z)/20:4(5Z,8Z,11Z,13E)+=O(15)); PA(18:2(9Z,11Z)/20:4(5Z,8Z,11Z,13E)-OH(15S)); PA(18:2(9Z,11Z)/20:4(5Z,8Z,11Z,14Z)-OH(16R)); PA(18:2(9Z,11Z)/20:4(5Z,8Z,11Z,14Z)-OH(17)); PA(18:2(9Z,11Z)/20:4(5Z,8Z,11Z,14Z)-OH(18R)); PA(18:2(9Z,11Z)/20:4(5Z,8Z,11Z,14Z)-OH(19S)); PA(18:2(9Z,11Z)/20:4(5Z,8Z,11Z,14Z)-OH(20)); PA(18:2(9Z,11Z)/20:4(6E,8Z,11Z,13E)-2OH(5S,15S)); PA(18:2(9Z,11Z)/20:4(6E,8Z,11Z,14Z)+=O(5)); PA(18:2(9Z,11Z)/20:4(6E,8Z,11Z,14Z)-OH(5S)); PA(18:2(9Z,11Z)/20:4(6Z,8E,10E,14Z)-2OH(5S,12R)); PA(18:2(9Z,11Z)/20:4(7E,9E,11Z,13E)-3OH(5S,6R,15S)); PA(18:2(9Z,11Z)/20:4(8Z,11Z,14Z,17Z)-2OH(5S,6R)); PA(18:2(9Z,11Z)/20:5(5Z,8Z,10E,14Z,17Z)-OH(12)); PA(18:2(9Z,11Z)/20:5(5Z,8Z,11Z,14Z,16E)-OH(18)); PA(18:2(9Z,11Z)/20:5(5Z,8Z,11Z,14Z,16E)-OH(18R)); PA(18:2(9Z,11Z)/20:5(6E,8Z,11Z,14Z,17Z)-OH(5)); PA(18:2(9Z,11Z)/20:5(7Z,9Z,11E,13E,17Z)-3OH(5,6,15)); PA(18:2(9Z,11Z)/22:5(4Z,7Z,10Z,13Z,19Z)-O(16,17)); PA(18:2(9Z,11Z)/22:6(4Z,7Z,10Z,12E,16Z,19Z)-OH(14)); PA(18:2(9Z,11Z)/22:6(4Z,7Z,10Z,13E,15E,19Z)-OH(17)); PA(18:2(9Z,11Z)/22:6(4Z,7Z,11E,13Z,15E,19Z)-2OH(10S,17)); PA(18:2(9Z,11Z)/22:6(4Z,8Z,10Z,13Z,16Z,19Z)-OH(7)); PA(18:2(9Z,11Z)/22:6(5Z,7Z,10Z,13Z,16Z,19Z)-OH(4)); PA(18:2(9Z,11Z)/22:6(5Z,8E,10Z,13Z,15E,19Z)-2OH(7S, 17S)); PA(18:2(9Z,11Z)/5-iso PGF2VI); PA(18:2(9Z,11Z)/6 keto-PGF1alpha); PA(18:2(9Z,11Z)/LTE4); PA(18:2(9Z,11Z)/PGD1); PA(18:2(9Z,11Z)/PGD2); PA(18:2(9Z,11Z)/PGE1); PA(18:2(9Z,11Z)/PGE2); PA(18:2(9Z,11Z)/PGF1alpha); PA(18:2(9Z,11Z)/PGF2alpha); PA(18:2(9Z,11Z)/PGJ2); PA(18:2(9Z,11Z)/TXB2); PA(18:2(9Z,12Z)/14:0); PA(18:2(9Z,12Z)/14:1(9Z)); PA(18:2(9Z,12Z)/15:0); PA(18:2(9Z,12Z)/16:0); PA(18:2(9Z,12Z)/16:1(9Z)); PA(18:2(9Z,12Z)/18:0); PA(18:2(9Z,12Z)/18:1(11Z)); PA(18:2(9Z,12Z)/18:1(12Z)-2OH(9,10)); PA(18:2(9Z,12Z)/18:1(12Z)-O(9S,10R)); PA(18:2(9Z,12Z)/18:1(9Z)); PA(18:2(9Z,12Z)/18:1(9Z)-O(12,13)); PA(18:2(9Z,12Z)/18:2(10E,12Z)+=O(9)); PA(18:2(9Z,12Z)/18:2(9Z,11E)+=O(13)); PA(18:2(9Z,12Z)/18:2(9Z,12Z)); PA(18:2(9Z,12Z)/18:3(10,12,15)-OH(9)); PA(18:2(9Z,12Z)/18:3(6Z,9Z,12Z)); PA(18:2(9Z,12Z)/18:3(9,11,15)-OH(13)); PA(18:2(9Z,12Z)/18:3(9Z,12Z,15Z)); PA(18:2(9Z,12Z)/18:4(6Z,9Z,12Z,15Z)); PA(18:2(9Z,12Z)/20:0); PA(18:2(9Z,12Z)/20:1(11Z)); PA(18:2(9Z,12Z)/20:2(11Z,14Z)); PA(18:2(9Z,12Z)/20:3(5Z,11Z,14Z)-O(8,9)); PA(18:2(9Z,12Z)/20:3(5Z,8Z,11Z)); PA(18:2(9Z,12Z)/20:3(5Z,8Z,11Z)-O(14R,15S)); PA(18:2(9Z,12Z)/20:3(5Z,8Z,14Z)-O(11S,12R)); PA(18:2(9Z,12Z)/20:3(6,8,11)-OH(5)); PA(18:2(9Z,12Z)/20:3(8Z,11Z,14Z)); PA(18:2(9Z,12Z)/20:3(8Z,11Z,14Z)-2OH(5,6)); PA(18:2(9Z,12Z)/20:3(8Z,11Z,14Z)-O(5,6)); PA(18:2(9Z,12Z)/20:4(5E,8Z,12Z,14Z)-OH(11R)); PA(18:2(9Z,12Z)/20:4(5Z,7E,11Z,14Z)-OH(9)); PA(18:2(9Z,12Z)/20:4(5Z,8Z,10E,14Z)-OH(12S)); PA(18:2(9Z,12Z)/20:4(5Z,8Z,11Z,13E)+=O(15)); PA(18:2(9Z,12Z)/20:4(5Z,8Z,11Z,13E)-OH(15S)); PA(18:2(9Z,12Z)/20:4(5Z,8Z,11Z,14Z)); PA(18:2(9Z,12Z)/20:4(5Z,8Z,11Z,14Z)-OH(16R)); PA(18:2(9Z,12Z)/20:4(5Z,8Z,11Z,14Z)-OH(17)); PA(18:2(9Z,12Z)/20:4(5Z,8Z,11Z,14Z)-OH(18R)); PA(18:2(9Z,12Z)/20:4(5Z,8Z,11Z,14Z)-OH(19S)); PA(18:2(9Z,12Z)/20:4(5Z,8Z,11Z,14Z)-OH(20)); PA(18:2(9Z,12Z)/20:4(6E,8Z,11Z,13E)-2OH(5S,15S)); PA(18:2(9Z,12Z)/20:4(6E,8Z,11Z,14Z)+=O(5)); PA(18:2(9Z,12Z)/20:4(6E,8Z,11Z,14Z)-OH(5S)); PA(18:2(9Z,12Z)/20:4(6Z,8E,10E,14Z)-2OH(5S,12R)); PA(18:2(9Z,12Z)/20:4(7E,9E,11Z,13E)-3OH(5S,6R,15S)); PA(18:2(9Z,12Z)/20:4(8Z,11Z,14Z,17Z)); PA(18:2(9Z,12Z)/20:4(8Z,11Z,14Z,17Z)-2OH(5S,6R)); PA(18:2(9Z,12Z)/20:5(5Z,8Z,10E,14Z,17Z)-OH(12)); PA(18:2(9Z,12Z)/20:5(5Z,8Z,11Z,14Z,16E)-OH(18)); PA(18:2(9Z,12Z)/20:5(5Z,8Z,11Z,14Z,16E)-OH(18R)); PA(18:2(9Z,12Z)/20:5(5Z,8Z,11Z,14Z,17Z)); PA(18:2(9Z,12Z)/20:5(6E,8Z,11Z,14Z,17Z)-OH(5)); PA(18:2(9Z,12Z)/20:5(7Z,9Z,11E,13E,17Z)-3OH(5,6,15)); PA(18:2(9Z,12Z)/22:0); PA(18:2(9Z,12Z)/22:1(13Z)); PA(18:2(9Z,12Z)/22:2(13Z,16Z)); PA(18:2(9Z,12Z)/22:4(7Z,10Z,13Z,16Z)); PA(18:2(9Z,12Z)/22:5(4Z,7Z,10Z,13Z,16Z)); PA(18:2(9Z,12Z)/22:5(4Z,7Z,10Z,13Z,19Z)-O(16,17)); PA(18:2(9Z,12Z)/22:5(7Z,10Z,13Z,16Z,19Z)); PA(18:2(9Z,12Z)/22:6(4Z,7Z,10Z,12E,16Z,19Z)-OH(14)); PA(18:2(9Z,12Z)/22:6(4Z,7Z,10Z,13E,15E,19Z)-OH(17)); PA(18:2(9Z,12Z)/22:6(4Z,7Z,10Z,13Z,16Z,19Z)); PA(18:2(9Z,12Z)/22:6(4Z,7Z,11E,13Z,15E,19Z)-2OH(10S,17)); PA(18:2(9Z,12Z)/22:6(4Z,8Z,10Z,13Z,16Z,19Z)-OH(7)); PA(18:2(9Z,12Z)/22:6(5Z,7Z,10Z,13Z,16Z,19Z)-OH(4)); PA(18:2(9Z,12Z)/22:6(5Z,8E,10Z,13Z,15E,19Z)-2OH(7S, 17S)); PA(18:2(9Z,12Z)/24:0); PA(18:2(9Z,12Z)/24:1(15Z)); PA(18:2(9Z,12Z)/5-iso PGF2VI); PA(18:2(9Z,12Z)/6 keto-PGF1alpha); PA(18:2(9Z,12Z)/LTE4); PA(18:2(9Z,12Z)/PGD1); PA(18:2(9Z,12Z)/PGD2); PA(18:2(9Z,12Z)/PGE1); PA(18:2(9Z,12Z)/PGE2); PA(18:2(9Z,12Z)/PGF1alpha); PA(18:2(9Z,12Z)/PGF2alpha); PA(18:2(9Z,12Z)/PGJ2); PA(18:2(9Z,12Z)/TXB2); PA(18:3(10,12,15)-OH(9)/10:0); PA(18:3(10,12,15)-OH(9)/12:0); PA(18:3(10,12,15)-OH(9)/13:0); PA(18:3(10,12,15)-OH(9)/14:0); PA(18:3(10,12,15)-OH(9)/14:1(9Z)); PA(18:3(10,12,15)-OH(9)/15:0); PA(18:3(10,12,15)-OH(9)/16:0); PA(18:3(10,12,15)-OH(9)/16:1(9Z)); PA(18:3(10,12,15)-OH(9)/17:0); PA(18:3(10,12,15)-OH(9)/18:0); PA(18:3(10,12,15)-OH(9)/18:1(11Z)); PA(18:3(10,12,15)-OH(9)/18:1(9Z)); PA(18:3(10,12,15)-OH(9)/18:2(9Z,11Z)); PA(18:3(10,12,15)-OH(9)/18:2(9Z,12Z)); PA(18:3(10,12,15)-OH(9)/18:3(6Z,9Z,12Z)); PA(18:3(10,12,15)-OH(9)/18:3(9Z,12Z,15Z)); PA(18:3(10,12,15)-OH(9)/18:4(6Z,9Z,12Z,15Z)); PA(18:3(10,12,15)-OH(9)/19:0); PA(18:3(10,12,15)-OH(9)/19:2(10Z,13Z)); PA(18:3(10,12,15)-OH(9)/20:0); PA(18:3(10,12,15)-OH(9)/20:1(11Z)); PA(18:3(10,12,15)-OH(9)/20:2(11Z,14Z)); PA(18:3(10,12,15)-OH(9)/20:3(5Z,8Z,11Z)); PA(18:3(10,12,15)-OH(9)/20:3(8Z,11Z,14Z)); PA(18:3(10,12,15)-OH(9)/20:4(5Z,8Z,11Z,14Z)); PA(18:3(10,12,15)-OH(9)/20:4(8Z,11Z,14Z,17Z)); PA(18:3(10,12,15)-OH(9)/20:5(5Z,8Z,11Z,14Z,17Z)); PA(18:3(10,12,15)-OH(9)/21:0); PA(18:3(10,12,15)-OH(9)/22:0); PA(18:3(10,12,15)-OH(9)/22:1(13Z)); PA(18:3(10,12,15)-OH(9)/22:2(13Z,16Z)); PA(18:3(10,12,15)-OH(9)/22:4(7Z,10Z,13Z,16Z)); PA(18:3(10,12,15)-OH(9)/22:5(4Z,7Z,10Z,13Z,16Z)); PA(18:3(10,12,15)-OH(9)/22:5(7Z,10Z,13Z,16Z,19Z)); PA(18:3(10,12,15)-OH(9)/22:6(4Z,7Z,10Z,13Z,16Z,19Z)); PA(18:3(10,12,15)-OH(9)/24:0); PA(18:3(10,12,15)-OH(9)/24:1(15Z)); PA(18:3(10,12,15)-OH(9)/2:0); PA(18:3(10,12,15)-OH(9)/8:0); PA(18:3(10,12,15)-OH(9)/a-13:0); PA(18:3(10,12,15)-OH(9)/a-15:0); PA(18:3(10,12,15)-OH(9)/a-17:0); PA(18:3(10,12,15)-OH(9)/a-21:0); PA(18:3(10,12,15)-OH(9)/a-25:0); PA(18:3(10,12,15)-OH(9)/i-12:0); PA(18:3(10,12,15)-OH(9)/i-13:0); PA(18:3(10,12,15)-OH(9)/i-14:0); PA(18:3(10,12,15)-OH(9)/i-15:0); PA(18:3(10,12,15)-OH(9)/i-16:0); PA(18:3(10,12,15)-OH(9)/i-17:0); PA(18:3(10,12,15)-OH(9)/i-18:0); PA(18:3(10,12,15)-OH(9)/i-19:0); PA(18:3(10,12,15)-OH(9)/i-20:0); PA(18:3(10,12,15)-OH(9)/i-21:0); PA(18:3(10,12,15)-OH(9)/i-22:0); PA(18:3(10,12,15)-OH(9)/i-24:0); PA(18:3(10,12,15)-OH(9)/P-16:0); PA(18:3(6Z,9Z,12Z)/14:0); PA(18:3(6Z,9Z,12Z)/14:1(9Z)); PA(18:3(6Z,9Z,12Z)/15:0); PA(18:3(6Z,9Z,12Z)/16:0); PA(18:3(6Z,9Z,12Z)/16:1(9Z)); PA(18:3(6Z,9Z,12Z)/18:0); PA(18:3(6Z,9Z,12Z)/18:1(11Z)); PA(18:3(6Z,9Z,12Z)/18:1(12Z)-2OH(9,10)); PA(18:3(6Z,9Z,12Z)/18:1(12Z)-O(9S,10R)); PA(18:3(6Z,9Z,12Z)/18:1(9Z)); PA(18:3(6Z,9Z,12Z)/18:1(9Z)-O(12,13)); PA(18:3(6Z,9Z,12Z)/18:2(10E,12Z)+=O(9)); PA(18:3(6Z,9Z,12Z)/18:2(9Z,11E)+=O(13)); PA(18:3(6Z,9Z,12Z)/18:2(9Z,12Z)); PA(18:3(6Z,9Z,12Z)/18:3(10,12,15)-OH(9)); PA(18:3(6Z,9Z,12Z)/18:3(6Z,9Z,12Z)); PA(18:3(6Z,9Z,12Z)/18:3(9Z,12Z,15Z)); PA(18:3(6Z,9Z,12Z)/18:4(6Z,9Z,12Z,15Z)); PA(18:3(6Z,9Z,12Z)/20:0); PA(18:3(6Z,9Z,12Z)/20:1(11Z)); PA(18:3(6Z,9Z,12Z)/20:2(11Z,14Z)); PA(18:3(6Z,9Z,12Z)/20:3(5Z,11Z,14Z)-O(8,9)); PA(18:3(6Z,9Z,12Z)/20:3(5Z,8Z,11Z)); PA(18:3(6Z,9Z,12Z)/20:3(5Z,8Z,11Z)-O(14R,15S)); PA(18:3(6Z,9Z,12Z)/20:3(5Z,8Z,14Z)-O(11S,12R)); PA(18:3(6Z,9Z,12Z)/20:3(6,8,11)-OH(5)); PA(18:3(6Z,9Z,12Z)/20:3(8Z,11Z,14Z)); PA(18:3(6Z,9Z,12Z)/20:3(8Z,11Z,14Z)-2OH(5,6)); PA(18:3(6Z,9Z,12Z)/20:3(8Z,11Z,14Z)-O(5,6)); PA(18:3(6Z,9Z,12Z)/20:4(5E,8Z,12Z,14Z)-OH(11R)); PA(18:3(6Z,9Z,12Z)/20:4(5Z,7E,11Z,14Z)-OH(9)); PA(18:3(6Z,9Z,12Z)/20:4(5Z,8Z,10E,14Z)-OH(12S)); PA(18:3(6Z,9Z,12Z)/20:4(5Z,8Z,11Z,13E)+=O(15)); PA(18:3(6Z,9Z,12Z)/20:4(5Z,8Z,11Z,13E)-OH(15S)); PA(18:3(6Z,9Z,12Z)/20:4(5Z,8Z,11Z,14Z)); PA(18:3(6Z,9Z,12Z)/20:4(5Z,8Z,11Z,14Z)-OH(16R)); PA(18:3(6Z,9Z,12Z)/20:4(5Z,8Z,11Z,14Z)-OH(17)); PA(18:3(6Z,9Z,12Z)/20:4(5Z,8Z,11Z,14Z)-OH(18R)); PA(18:3(6Z,9Z,12Z)/20:4(5Z,8Z,11Z,14Z)-OH(19S)); PA(18:3(6Z,9Z,12Z)/20:4(5Z,8Z,11Z,14Z)-OH(20)); PA(18:3(6Z,9Z,12Z)/20:4(6E,8Z,11Z,13E)-2OH(5S,15S))

Protein: Oxysterol-binding protein-related protein 1 (gene OSBPL1A, UniProt Q9BXW6, HMDBP10975, locus 18q11.1); also called ORP-1, OSBP-related protein 1 (part 2 of 11)